A KEGG organism pathway
Organism: Dactylosporangium vinaceum NRRL B-16293 (Prokaryotes > Bacteria > Actinomycetota > Dactylosporangium)
Genes are placed on KEGG's reference pathway by orthology. The organism may not use every step.

Reactions
trans,trans-Farnesyl diphosphate => (1E,4S,5E,7R)-Germacra-1(10),5-dien-11-ol. trans,trans-Farnesyl diphosphate + H2O <=> (1E,4S,5E,7R)-Germacra-1(10),5-dien-11-ol + Diphosphate (R07647, EC 4.2.3.22). Catalysed by germacradienol/geosmin synthase: Dmats_30680.
(1E,4S,5E,7R)-Germacra-1(10),5-dien-11-ol => Geosmin. (1E,4S,5E,7R)-Germacra-1(10),5-dien-11-ol + H2O <=> Geosmin + Acetone (R09487, EC 4.1.99.16). Catalysed by germacradienol/geosmin synthase: Dmats_30680.
trans,trans-Farnesyl diphosphate => (-)-Germacrene D. trans,trans-Farnesyl diphosphate <=> (-)-Germacrene D + Diphosphate (R07648, EC 4.2.3.75). Catalysed by germacradienol/geosmin synthase: Dmats_30680.

Name of this pathway: Sesquiterpenoid and triterpenoid biosynthesis - Dactylosporangium vinaceum NRRL B-16293
KEGG pathway dmat00909
Class: Metabolism > Metabolism of terpenoids and polyketides

Sesquiterpenoids (C15 terpenoids) are a group of terpenoids consisting of three isoprene units. They are derive from farnesyl diphosphate (FPP) and can be cyclized to produce various skeletal structures. Sesquiterpenoid biosynthesis begins with the loss of diphosphate from FPP under the action of sesquiterpene synthesis enzymes, generating an allylic cation that is highly susceptible to intramolecular attacks. Cyclization of the farnesyl cation may take place onto either of the remaining double bonds with the result that 6-, 10-, or 11-membered rings may be formed. Many sesquiterpenoids have been isolated from plants, fungi, marine organisms, and Streptomyces species. This map shows a few examples of acyclic and cyclic sesquiterpenoids.
